One subsystem of AGORA2 Alistipes sp AL 1, a genome-scale metabolic model of Alistipes sp AL 1, version 2.01: 13 reactions and 10 genes.

1. Adenosylhomocysteinase, EC 3.3.1.1
   S-Adenosyl-L-homocysteine + H2O ⇌ Adenosine + L-homocysteine  (cytosol)
   Genes: TA91_RS12855

2. O-Acetyl-L-homoserine acetate-lyase, EC 2.5.1.49
   O-Acetyl-L-homoserine + Reduced thioredoxin + thiosulfate(2-) ⇌ Acetate + H+ + L-homocysteine + Sulfite + Oxidized thioredoxin  (cytosol)
   Genes: TA91_RS11180

3. cysteine synthase (Thiosulfate), EC 2.5.1.47
   O-Acetyl-L-serine + Reduced thioredoxin + thiosulfate(2-) ⇌ Acetate + L-cysteine + H+ + Sulfite + Oxidized thioredoxin  (cytosol)
   Genes: TA91_RS13975

4. Cysteine Desulfhydrase, EC 4.4.1.1
   L-cysteine + H2O → Hydrogen sulfide + Ammonium + Pyruvate  (cytosol)
   Genes: TA91_RS10180 or TA91_RS13800

5. O-acetylhomoserine (thiol)-lyase, EC 2.5.1.49
   O-Acetyl-L-homoserine + Hydrogen sulfide → Acetate + H+ + L-homocysteine  (cytosol)
   Genes: TA91_RS11180

6. 5-MethyltetrahydrofolateL-homocysteine S-methyltransferase, EC 2.1.1.13
   5-Methyltetrahydrofolate + L-homocysteine ⇌ H+ + L-methionine + 5,6,7,8-Tetrahydrofolate  (cytosol)
   Genes: TA91_RS07045

7. Methionine Adenosyltransferase, EC 2.5.1.6
   ATP + H2O + L-methionine → S-Adenosyl-L-methionine + phosphate + Diphosphate  (cytosol)
   Genes: TA91_RS06570

8. L-methionine-S-oxide reductase, reversible, EC 1.8.4.13, 1.8.4.14
   L-Methionine Sulfoxide + Reduced thioredoxin ⇌ H2O + L-methionine + Oxidized thioredoxin  (cytosol)
   Genes: TA91_RS10140

9. cysteine synthase, EC 2.5.1.47
   O-Acetyl-L-serine + Hydrogen sulfide → Acetate + L-cysteine + H+  (cytosol)
   Genes: TA91_RS13975

10. O-succinylhomoserine lyase (H2S), irreversible, EC 4.2.99.9
   Hydrogen sulfide + O-Succinyl-L-homoserine → H+ + L-homocysteine + Succinate  (cytosol)
   Genes: TA91_RS11180

11. cystathionine b-lyase, EC 4.4.1.8
   L-cystathionine + H2O → L-homocysteine + Ammonium + Pyruvate  (cytosol)
   Genes: TA91_RS10180 or TA91_RS13800

12. homoserine O-trans-acetylase, EC 2.3.1.31
   Acetyl-CoA + L-homoserine ⇌ O-Acetyl-L-homoserine + CoA  (cytosol)
   Genes: TA91_RS11185

13. L-Serine Ammonia-Lyase Ec:4.3.1.17
   L-serine → Ammonium + Pyruvate  (cytosol)
   Genes: TA91_RS14230

Subsystem: Methionine and cysteine metabolism